Glyoxylate and dicarboxylate metabolism in an organism or community that the file does not name
Subsystem of Eubacterium_SEED_model (itsamit/BovineGut), a genome-scale metabolic model of an organism or community that the file does not name. It holds 9 reactions and 9 genes.
The model file names no subsystems; reactions are grouped by the subsystem or pathway that their identifiers have in BiGG, VMH, KEGG or MetaCyc, so a group may be only a fragment of its pathway.

1. (3R)-3-Hydroxybutanoyl-CoA hydro-lyase, EC 4.2.1.55
   (R)-3-Hydroxybutanoyl-CoA <=> H2O + Crotonyl-CoA  (cytosol_0)
   Genes: fig|6666666.1032887.peg.3545

2. R tartrate hydro lyase oxaloacetate forming, EC 4.2.1.32
   Tartrate => H2O + Oxaloacetate  (cytosol_0)
   Genes: fig|6666666.1032887.peg.2512 or fig|6666666.1032887.peg.2513

3. Oxalate:CoA ligase (AMP-forming), EC 6.2.1.8
   ATP + CoA + Oxalate <=> PPi + AMP + Oxalyl-CoA  (cytosol_0)
   Genes: fig|6666666.1032887.peg.2007

4. glycine synthase, EC 1.4.4.2, 1.8.1.4, 2.1.2.10
   NAD + Glycine + Tetrahydrofolate <=> NADH + CO2 + NH3 + 5-10-Methylenetetrahydrofolate  (cytosol_0)
   Genes: fig|6666666.1032887.peg.3157

5. 4 hydroxy 2 oxoglutarate glyoxylate lyase pyruvate forming, EC 4.1.3.16, 4.1.3.42
   4-Hydroxy-2-oxoglutarate <=> Pyruvate + Glyoxalate  (cytosol_0)
   Genes: ((fig|6666666.1032887.peg.2508) and (fig|6666666.1032887.peg.2508)) or fig|6666666.1032887.peg.2508

6. 2-Phosphoglycolate phosphohydrolase, EC 3.1.3.18
   H2O + 2-Phosphoglycolate => Phosphate + Glycolate  (cytosol_0)
   Genes: fig|6666666.1032887.peg.2717

7. 1 2 Ethanediol NAD plus oxidoreductase, EC 1.1.1.77
   NAD + 1,2-Ethanediol <=> NADH + H+ + Glycolaldehyde  (cytosol_0)
   Genes: fig|6666666.1032887.peg.518

8. hydroxypyruvate carboxy lyase glycolaldehyde forming, EC 4.1.1.40
   H+ + Hydroxypyruvate <=> CO2 + Glycolaldehyde  (cytosol_0)
   Genes: fig|6666666.1032887.peg.126

9. (R)-3-Hydroxybutanoyl-CoA:NADP+ oxidoreductase, EC 1.1.1.36
   NADP + (R)-3-Hydroxybutanoyl-CoA <=> NADPH + H+ + Acetoacetyl-CoA  (cytosol_0)